# Nicotinate and nicotinamide metabolism - Staphylococcus aureus subsp. aureus ST228/18583 (MRSA)
KEGG pathway sauy00760
Organism: Staphylococcus aureus subsp. aureus ST228/18583 (MRSA) (Prokaryotes > Bacteria > Bacilli > Staphylococcus)
Genes are placed on KEGG's reference pathway by orthology. The organism may not use every step.
Class: Metabolism > Metabolism of cofactors and vitamins

Reactions
  Nicotinate D-ribonucleotide <=> Deamino-NAD+. ATP + Nicotinate D-ribonucleotide <=> Diphosphate + Deamino-NAD+ (R03005, EC 2.7.7.18). Catalysed by nicotinate-nucleotide adenylyltransferase: nadD (SAI8T7_1011600).
  Deamino-NAD+ => NAD+. ATP + Deamino-NAD+ + Ammonia <=> AMP + Diphosphate + NAD+ (R00189, EC 6.3.1.5). Catalysed by NAD+ synthase: nadE (SAI8T7_1014490).
  Nicotinate D-ribonucleotide <=> Nicotinate. Nicotinate D-ribonucleotide + Diphosphate + ADP + Orthophosphate <=> Nicotinate + 5-Phospho-alpha-D-ribose 1-diphosphate + ATP + H2O + H+ (R01724, EC 6.3.4.21). Catalysed by nicotinate phosphoribosyltransferase: pncB (SAI8T7_1014500).
  Nicotinate D-ribonucleoside <=> Nicotinate. Nicotinate D-ribonucleoside + Orthophosphate <=> Nicotinate + alpha-D-Ribose 1-phosphate + H+ (R02295, EC 2.4.2.1). Catalysed by purine-nucleoside phosphorylase: SAI8T7_1000910, deoD (SAI8T7_1015760).
  Nicotinamide D-ribonucleotide <=> NAD+. ATP + Nicotinamide D-ribonucleotide <=> Diphosphate + NAD+ (R00137, EC 2.7.7.18). Catalysed by nicotinate-nucleotide adenylyltransferase: nadD.
  NAD+ => NADP+. ATP + NAD+ <=> ADP + NADP+ (R00104, EC 2.7.1.23). Catalysed by NAD+ kinase: ppnK (SAI8T7_1007090).
  NAD+ => Nicotinamide. NAD+ + Histone N6-acetyl-L-lysine + H2O <=> Nicotinamide + Histone-L-lysine + O-Acetyl-ADP-ribose + H+ (R10633, EC 2.3.1.286). Catalysed by NAD-dependent protein deacetylase/lipoamidase: cobB (SAI8T7_1016340).
  NAD+ => Nicotinamide. NAD+ + Protein N6-acetyl-L-lysine + H2O <=> Nicotinamide + Protein lysine + O-Acetyl-ADP-ribose + H+ (R10634, EC 2.3.1.286). Catalysed by NAD-dependent protein deacetylase/lipoamidase: cobB.
  Nicotinamide-beta-riboside <=> Nicotinamide. Nicotinamide-beta-riboside + Orthophosphate <=> Nicotinamide + alpha-D-Ribose 1-phosphate (R02294, EC 2.4.2.1). Catalysed by purine-nucleoside phosphorylase: SAI8T7_1000910, deoD.

Compounds on the reference map, across all species
NAD+; NADP+; Pyruvate; Succinate; L-Aspartate; Glycerone phosphate; Fumarate; Nicotinamide; Propanoate; Succinate semialdehyde; Nicotinate; 4-Aminobutanoate; Nicotinamide D-ribonucleotide; Nicotine; Deamino-NAD+; 2,3-Dimethylmaleate; 6-Hydroxynicotinate; (S)-6-Hydroxynicotine; 2,5-Dihydroxypyridine; Nicotinate D-ribonucleotide; 6-Hydroxypseudooxynicotine; Maleic acid; Maleamate; Methylitaconate; 1-Methylnicotinamide; 2-Methyleneglutarate; (R)-6-Hydroxynicotine; 2,6-Dihydroxypyridine; Nicotinamide-beta-riboside; 2,3,6-Trihydroxypyridine; (2R,3S)-2,3-Dimethylmalate; Quinolinate; 6-Oxo-1,4,5,6-tetrahydronicotinate; Nicotinurate; Iminoaspartate; Nicotinate D-ribonucleoside; N1-Methyl-2-pyridone-5-carboxamide; N1-Methyl-4-pyridone-5-carboxamide; 1-Methylpyrrolinium; 2,6-Dihydroxynicotinate; 2,6-Dihydroxypseudooxynicotine; 4-Methylaminobutyrate; 2,6-Dihydroxy-N-methylmyosmine; Blue pigment; 2-Formylglutarate; (R)-Nicotine; (S)-2-(Hydroxymethyl)glutarate; N-Formylmaleamic acid; 4-Oxo-1-(3-pyridyl)-1-butanone; 3-Succinoylpyridine; 6-Hydroxy-3-succinoylpyridine; Pseudooxynicotine; 3,3'-Bipyridine-2,2',5,5',6,6'-hexol; 5-(N-Methyl-4,5-dihydro-1H-pyrrol-2-yl)pyridin-2-ol; N-Methylmyosmine

Related pathways
  Citrate cycle (TCA cycle); Alanine, aspartate and glutamate metabolism; Tryptophan metabolism; Pyruvate metabolism; C5-Branched dibasic acid metabolism
